KBase model GCF_000248095.2: Lysine biosynthesis
Organism: Limosilactobacillus mucosae LM1
9 reactions and 5 genes.
The model file names no subsystems; reactions are grouped by the subsystem or pathway that their identifiers have in BiGG, VMH, KEGG or MetaCyc, so a group may be only a fragment of its pathway.

reaction | equation | compartment | EC | gene rule | PMID
Acetyl-L,L-diaminopimelate aminotransferase | 2-Oxoglutarate + N-acetyl-LL-2,6-diaminopimelate <=> L-Glutamate + L-2-Acetamido-6-oxopimelate | cytosol | 2.6.1.- | LBLM1_RS06800 | -
Acetyl-CoA:L-2,3,4,5-tetrahydrodipicolinate N2-acetyltransferase | H2O + Acetyl-CoA + tetrahydrodipicolinate <=> CoA + L-2-Acetamido-6-oxopimelate | cytosol | 2.3.1.89 | LBLM1_RS06820 | -
N6-Acetyl-LL-2,6-diaminoheptanedioate amidohydrolase | H2O + N-acetyl-LL-2,6-diaminopimelate <=> Acetate + LL-2,6-Diaminopimelate | cytosol | 3.5.1.47 | LBLM1_RS06815 | -
LL-2,6-Diaminoheptanedioate 2-epimerase | LL-2,6-Diaminopimelate <=> meso-2,6-Diaminopimelate | cytosol | 5.1.1.7 | LBLM1_RS06835 | -
meso-2,6-diaminoheptanedioate carboxy-lyase (L-lysine-forming) | H+ + meso-2,6-Diaminopimelate => CO2 + L-Lysine | cytosol | 4.1.1.20 | LBLM1_RS06825 | -
UDP-N-acetylmuramoyl-L-alanyl-D-glutamate:(L)-meso-2,6-diaminoheptanedioate gamma-ligase (ADP-forming) | ATP + meso-2,6-Diaminopimelate + UDP-N-acetylmuramoyl-L-alanyl-D-glutamate => ADP + Phosphate + H+ + UDP-N-acetylmuramoyl-L-alanyl-D-gamma-glutamyl-meso-2-6-diaminopimelate | cytosol | 6.3.2.13 | - | -
UDP-N-acetylmuramoyl-L-alanyl-D-glutamyl-meso-2,6-diaminoheptanedioate:D-alanyl-D-alanine ligase(ADP-forming) | ATP + Ala-Ala + UDP-N-acetylmuramoyl-L-alanyl-D-gamma-glutamyl-meso-2-6-diaminopimelate => ADP + Phosphate + H+ + UDP-N-acetylmuramoyl-L-alanyl-D-glutamyl-6-carboxy-L-lysyl-D-alanyl- D-alanine | cytosol | 6.3.2.10, 6.3.2.15 | - | -
rxn03012 | L-2-Amino-6-oxopimelate => H2O + H+ + tetrahydrodipicolinate | cytosol | 3.5.99.- | - | -
2,3,4,5-Tetrahydrodipicolinate:NADP+ oxidoreductase | NADPH + H+ + Dihydrodipicolinate => NADP + tetrahydrodipicolinate | cytosol | 1.3.1.26 | - | -